AGORA2 Streptococcus mitis SK1073: Tetrahydrobiopterin metabolism
Organism: Streptococcus mitis SK1073
3 reactions and 2 genes.

1. 6, 7-Dihydropteridine Reductase, EC 1.5.1.34
   6,7-dihydrobiopterin + H+ + NADH => NAD+ + 5,6,7,8-tetrahydrobiopterin  (cytosol)
   Genes: HMPREF9958_RS07000

2. GTP Cyclohydrolase I, EC 3.5.4.16
   GTP + H2O => 7,8-dihydroneopterin 3-triphosphate(4-) + Formate + H+  (cytosol)
   Genes: 1008452.3.620_1.peg

3. NADPH:6, 7-Dihydropteridine Oxidoreductase Ec:1.5.1.34
   6,7-dihydrobiopterin + H+ + NADPH => NADP+ + 5,6,7,8-tetrahydrobiopterin  (cytosol)
   Genes: HMPREF9958_RS07000

Genes: HMPREF9958_RS07000, 1008452.3.620_1.peg